Rhodosporidium toruloides-GEM_v1.3.0 (ranaabarghout/kinGEMs): Transport, extracellular
Organism: Rhodotorula toruloides NP11
3 reactions and 4 genes.
The model file names no subsystems; reactions are grouped by the subsystem or pathway that their identifiers have in BiGG, VMH, KEGG or MetaCyc, so a group may be only a fragment of its pathway.

reaction | equation | compartment | EC | gene rule | PMID
decane transport e--c | decane [extracellular] → decane [cytoplasm] | several | - | RHTO_00266 or RHTO_01810 or RHTO_02583 or RHTO_07037 | -
hexadecane transport e--c | hexadecane [extracellular] → hexadecane [cytoplasm] | several | - | RHTO_00266 or RHTO_01810 or RHTO_02583 or RHTO_07037 | -
dodecane transport e--c | dodecane [extracellular] → dodecane [cytoplasm] | several | - | RHTO_00266 or RHTO_01810 or RHTO_02583 or RHTO_07037 | -

Genes: RHTO_00266, RHTO_01810, RHTO_02583, RHTO_07037